P3_B3 (Mvgnu/glyclact): Amino acids and related molecules
Organism: an organism or community that the file does not name
3 reactions.
The model file names no subsystems; reactions are grouped by the subsystem or pathway that their identifiers have in BiGG, VMH, KEGG or MetaCyc, so a group may be only a fragment of its pathway.

reaction | equation | compartment | EC | gene rule | PMID
L methionine R oxide reductase  trdrd | L methionine R oxide + Reduced thioredoxin → H2O + L-Methionine + Oxidized thioredoxin | cytosol | - | - | -
L methionine S oxide reductase  trdrd | L Methionine S oxide + Reduced thioredoxin → H2O + L-Methionine + Oxidized thioredoxin | cytosol | 1.8.4.13, 1.8.4.14 | - | -
Sulfinoalanine decarboxylase | L-Cysteate + H+ → CO2 + Taurine | cytosol | 4.1.1.15, 4.1.1.29 | - | -